2015_08_10_model (marichards/methanococcus): Protein Degradation
Organism: an organism or community that the file does not name
19 reactions and 2 genes.

1. aminopeptidase (rxn12636_c0)
   H + H2O + met-L-ala-L ⇌ L-Methionine + L-Alanine  (cytosol)
   Genes: mmp1204 or mmp1444

2. aminopeptidase (rxn12644_c0)
   H2O + ala-L-Thr-L ⇌ L-Alanine + L-Threonine  (cytosol)
   Genes: mmp1204 or mmp1444

3. aminopeptidase (rxn12640_c0)
   H2O + ala-L-glu-L ⇌ L-Alanine + L-Glutamate  (cytosol)
   Genes: mmp1204 or mmp1444

4. aminopeptidase (rxn12641_c0), EC 3.4.13.18
   H2O + L-alanylglycine ⇌ L-Alanine + Glycine  (cytosol)
   Genes: mmp1204 or mmp1444

5. aminopeptidase (rxn12637_c0), EC 3.4.13.18
   H2O + gly-asp-L ⇌ L-Aspartate + Glycine  (cytosol)
   Genes: mmp1204 or mmp1444

6. Gly-Cys aminopeptidase (rxn12844_c0), EC 3.4.11.2
   H2O + Gly-Cys ⇌ Glycine + L-Cysteine  (cytosol)
   Genes: mmp1204 or mmp1444

7. aminopeptidase (rxn12645_c0)
   H2O + gly-asn-L ⇌ Glycine + L-Asparagine  (cytosol)
   Genes: mmp1204 or mmp1444

8. Gly-Leu aminopeptidase (rxn12845_c0), EC 3.4.11.2
   H2O + Gly-Leu ⇌ Glycine + L-Leucine  (cytosol)
   Genes: mmp1204 or mmp1444

9. membrane alanyl aminopeptidase (rxn00650_c0), EC 3.4.11.2, 3.4.11.1, 3.4.11.23, 3.4.13.3
   H2O + Cys-Gly ⇌ Glycine + L-Cysteine  (cytosol)
   Genes: mmp1204 or mmp1444

10. aminopeptidase (rxn12646_c0), EC 3.4.13.18
   H2O + Gly-Gln ⇌ Glycine + L-Glutamine  (cytosol)
   Genes: mmp1204 or mmp1444

11. Gly-Phe aminopeptidase (rxn12846_c0), EC 3.4.11.2
   H2O + Gly-Phe ⇌ Glycine + L-Phenylalanine  (cytosol)
   Genes: mmp1204 or mmp1444

12. aminopeptidase (rxn12634_c0)
   H2O + gly-glu-L ⇌ Glycine + L-Glutamate  (cytosol)
   Genes: mmp1204 or mmp1444

13. Gly-Try aminopeptidase (rxn12847_c0), EC 3.4.11.2
   H2O + Gly-Tyr ⇌ Glycine + L-Tyrosine  (cytosol)
   Genes: mmp1204 or mmp1444

14. aminopeptidase (rxn12635_c0), EC 3.4.13.18
   H2O + Gly-Met ⇌ L-Methionine + Glycine  (cytosol)
   Genes: mmp1204 or mmp1444

15. aminopeptidase (rxn12639_c0), EC 3.4.13.18
   H2O + Ala-Gln ⇌ L-Alanine + L-Glutamine  (cytosol)
   Genes: mmp1204 or mmp1444

16. aminopeptidase (rxn12633_c0), EC 3.4.13.18
   H2O + ala-L-asp-L ⇌ L-Alanine + L-Aspartate  (cytosol)
   Genes: mmp1204 or mmp1444

17. aminopeptidase (rxn12642_c0), EC 3.4.13.18
   H2O + Ala-His ⇌ L-Alanine + L-Histidine  (cytosol)
   Genes: mmp1204 or mmp1444

18. aminopeptidase (rxn12638_c0)
   H2O + gly-pro-L → H + Glycine + L-Proline  (cytosol)
   Genes: mmp1204 or mmp1444

19. aminopeptidase (rxn12643_c0), EC 3.4.13.18
   H2O + Ala-Leu → L-Alanine + L-Leucine  (cytosol)
   Genes: mmp1204 or mmp1444